One subsystem of AGORA2 Providencia alcalifaciens PAL 1, a genome-scale metabolic model of Providencia alcalifaciens PAL 1, version 2.01: 23 reactions and 32 genes.
Reactions are grouped by the subsystem they have in other AGORA2 strains.

reaction | equation | compartment | EC | gene rule | PMID
aldehyde dehydrogenase (aminoacetaldehyde, nad[c]) | Aminoacetaldehyde + H2O + NAD+ <=> Glycine + 2 H+ + NADH | cytoplasm | 1.2.1.3 | HMPREF1566_RS04585 | -
alcohol dehydrogenase (glycerol) | D-Glyceraldehyde + H+ + NADH <=> Glycerol + NAD+ | cytoplasm | 1.1.1.1 | HMPREF1566_RS03345 | -
Alcohol Dehydrogenase (D-Lactaldehyde) | (R)-lactaldehyde + NAD+ => H+ + methylglyoxal + NADH | cytoplasm | - | HMPREF1566_RS04570 or HMPREF1566_RS04570 | -
Aldose Reductase (Methylglyoxal) | H+ + methylglyoxal + NADPH => hydroxyacetone + NADP+ | cytoplasm | 1.1.1.- | HMPREF1566_RS03905 | -
Lactoylglutathione Lyase | Reduced glutathione + methylglyoxal => (R)-S-lactoylglutathionate(1-) | cytoplasm | 4.4.1.5 | HMPREF1566_RS05525 | -
Hydroxyacylglutathione Hydrolase | H2O + (R)-S-lactoylglutathionate(1-) => Reduced glutathione + H+ + D-lactate | cytoplasm | 3.1.2.6 | HMPREF1566_RS08465 | -
D-Lactate Dehydrogenase | D-lactate + NAD+ <=> H+ + NADH + Pyruvate | cytoplasm | 1.1.1.28 | HMPREF1566_RS04225 or HMPREF1566_RS02140 | -
2-aceto-2-hydroxybutanoate synthase | 2-Oxobutanoate + H+ + Pyruvate => (S)-2-Aceto-2-hydroxybutanoate + CO2 | cytoplasm | 2.2.1.6 | HMPREF1566_RS00555 or HMPREF1566_RS11060 or HMPREF1566_RS15130 or HMPREF1566_RS15125 or HMPREF1566_RS00550 or HMPREF1566_RS11065 | -
pyruvate dehydrogenase | CoA + NAD+ + Pyruvate => Acetyl-CoA + CO2 + NADH | cytoplasm | 1.2.1, 1.2.1.51, 1.2.4.1 | HMPREF1566_RS14960 or HMPREF1566_RS14970 or HMPREF1566_RS14960 or HMPREF1566_RS14965 | -
acetaldehyde dehydrogenase (acetylating) | Acetaldehyde + CoA + NAD+ <=> Acetyl-CoA + H+ + NADH | cytoplasm | 1.2.1.10 | HMPREF1566_RS12980 or HMPREF1566_RS03345 or HMPREF1566_RS03345 | -
Acetyl-CoA:carbon-dioxide ligase (ADP-forming) | Acetyl-CoA + Carboxybiotin-carboxyl-carrier protein => Holocarboxylase (biotin covalent bound to Lys residue of apoC) + Malonyl-CoA | cytoplasm | 6.4.1.2 | (HMPREF1566_RS17105 or HMPREF1566_RS04055) and HMPREF1566_RS01340 | -
phosphotransacetylase | Acetyl-CoA + phosphate <=> Acetyl phosphate + CoA | cytoplasm | 2.3.1.8 | HMPREF1566_RS01385 | -
acetate kinase | Acetate + ATP <=> Acetyl phosphate + ADP | cytoplasm | 2.7.2.1 | HMPREF1566_RS01390 | -
acylphosphatase (2) | Acetyl phosphate + H2O => Acetate + H+ + phosphate | cytoplasm | 3.6.1.7 | HMPREF1566_RS06960 | -
pyruvate formate lyase | CoA + Pyruvate => Acetyl-CoA + Formate | cytoplasm | 2.3.1.54 | HMPREF1566_RS07265 | -
pyruvate oxidase | H2O + Pyruvate + Ubiquinone-8 => Acetate + CO2 + Ubiquinol-8 | cytoplasm | 1.2.2.2 | HMPREF1566_RS16500 | -
pyruvate decarboxylase | H+ + Pyruvate => Acetaldehyde + CO2 | cytoplasm | 4.1.1.1 | HMPREF1566_RS19075 or HMPREF1566_RS19060 | -
D-lactate dehydrogenase | D-lactate + Ubiquinone-8 => Pyruvate + Ubiquinol-8 | cytoplasm | 1.1.2.4 | HMPREF1566_RS02140 or HMPREF1566_RS04225 | -
alcohol dehydrogenase Propanal | H+ + NADH + Propanal <=> NAD+ + 1-Propanol | cytoplasm | - | HMPREF1566_RS03345 | -
Malic Enzyme (NADP) | L-malate + NADP+ => CO2 + NADPH + Pyruvate | cytoplasm | 1.1.1.40 | HMPREF1566_RS02755 | -
phosphoenolpyruvate carboxylase, reversible | H+ + Oxaloacetate + phosphate <=> CO2 + H2O + Phosphoenolpyruvate | cytoplasm | 4.1.1.31 | HMPREF1566_RS11990 | -
Dihydroxyacetone phosphotransferase | glycerone + Phosphoenolpyruvate => Dihydroxyacetone phosphate + Pyruvate | cytoplasm | 2.7.1.121 | HMPREF1566_RS01035 | -
Methylglyoxal Synthase | Dihydroxyacetone phosphate => methylglyoxal + phosphate | cytoplasm | 4.2.3.3 | HMPREF1566_RS06975 | -

Subsystem: Pyruvate metabolism